A KEGG organism pathway
Organism: Rhodococcus sp. PBTS 1 (Prokaryotes > Bacteria > Actinomycetota > Rhodococcus) (part 5 of 8)
Derived from the reference map by orthology, which does not show that the pathway is active here.

Reaction sequence 68 (genes listed for only part of it)
7. New starting compound: m-Methylbenzoate <=> 1,6-Dihydroxy-5-methylcyclohexa-2,4-dienecarboxylate. m-Methylbenzoate + NADH + Oxygen + H+ <=> 1,6-Dihydroxy-5-methylcyclohexa-2,4-dienecarboxylate + NAD+ (R05665, EC 1.14.12.-). Catalysed by benzoate/toluate 1,2-dioxygenase subunit alpha: cbdA; benzoate/toluate 1,2-dioxygenase subunit beta: cbdB; benzoate/toluate 1,2-dioxygenase reductase component: benC.
8. 1,6-Dihydroxy-5-methylcyclohexa-2,4-dienecarboxylate <=> 2,3-Dihydroxytoluene. Reaction R05309. No gene is listed for this step.

Reaction sequence 69 (genes listed for only part of it)
1. D-Gluconic acid <=> 2-Dehydro-3-deoxy-D-gluconate. Reaction R01538. No gene is listed for this step.
2. 2-Dehydro-3-deoxy-D-gluconate <=> 2-Dehydro-3-deoxy-6-phospho-D-gluconate. ATP + 2-Dehydro-3-deoxy-D-gluconate <=> ADP + 2-Dehydro-3-deoxy-6-phospho-D-gluconate (R01541, EC 2.7.1.45). Catalysed by 2-dehydro-3-deoxygluconokinase: kdgK_1 (A3Q40_00712).
3. 2-Dehydro-3-deoxy-6-phospho-D-gluconate <=> D-Glyceraldehyde 3-phosphate + Pyruvate (R05605, EC 4.1.2.14). Catalysed by 2-dehydro-3-deoxyphosphogluconate aldolase / (4S)-4-hydroxy-2-oxoglutarate aldolase: kdgA (A3Q40_00709).
4. D-Glyceraldehyde 3-phosphate <=> 3-Phospho-D-glyceroyl phosphate. Reaction R01061 (gapA), as in step 6 of reaction sequence 8.
5. 3-Phospho-D-glyceroyl phosphate <=> 3-Phospho-D-glycerate. Reaction R01512 (pgk), as in step 7 of reaction sequence 8.

Reaction sequence 70 (genes listed for only part of it)
1. GTP <=> (8S)-3',8-Cyclo-7,8-dihydroguanosine 5'-triphosphate. GTP + S-Adenosyl-L-methionine + Reduced acceptor <=> (8S)-3',8-Cyclo-7,8-dihydroguanosine 5'-triphosphate + 5'-Deoxyadenosine + L-Methionine + Acceptor (R09394, EC 4.1.99.22). Catalysed by GTP 3',8-cyclase: moaA2 (A3Q40_01260).
2. (8S)-3',8-Cyclo-7,8-dihydroguanosine 5'-triphosphate <=> Precursor Z. (8S)-3',8-Cyclo-7,8-dihydroguanosine 5'-triphosphate + H2O <=> Precursor Z + Diphosphate (R11372, EC 4.6.1.17). Catalysed by cyclic pyranopterin monophosphate synthase: moaC2 (A3Q40_01258).
3. Precursor Z <=> Molybdopterin. Precursor Z + 2 Thiocarboxy-[sulfur-carrier protein] <=> Molybdopterin + 2 Sulfur-carrier protein (R09395, EC 2.8.1.12). Catalysed by molybdopterin synthase catalytic subunit: moaE1 (A3Q40_01257).
4. Molybdopterin <=> Adenylated molybdopterin. Reaction R09726. No gene is listed for this step.
5. Adenylated molybdopterin <=> Molybdoenzyme molybdenum cofactor. Adenylated molybdopterin + Molybdate <=> Molybdoenzyme molybdenum cofactor + AMP + H2O (R09735, EC 2.10.1.1). Catalysed by molybdopterin molybdotransferase: moaE2 (A3Q40_01259), moeA1 (A3Q40_02579).

Reaction sequence 71 (genes listed for only part of it)
1. AMP <=> IMP. Reaction R00181. No gene is listed for this step.
2. IMP <=> Inosine. IMP + H2O <=> Inosine + Orthophosphate (R01126, EC 3.1.3.5). Catalysed by 5'-nucleotidase: nagD (A3Q40_00086); 5'/3'-nucleotidase: surE (A3Q40_02153).
3. From the substrate of step 1: AMP <=> Adenosine. AMP + H2O <=> Adenosine + Orthophosphate (R00183, EC 3.1.3.5). Catalysed by 5'-nucleotidase: nagD; 5'/3'-nucleotidase: surE.
4. Adenosine <=> Inosine. Adenosine + H2O <=> Inosine + Ammonia (R01560, EC 3.5.4.4). Catalysed by adenosine deaminase: add (A3Q40_02105); purine-nucleoside/S-methyl-5'-thioadenosine phosphorylase / adenosine deaminase: A3Q40_01220.
5. Inosine <=> Hypoxanthine. Inosine + Orthophosphate <=> Hypoxanthine + alpha-D-Ribose 1-phosphate (R01863, EC 2.4.2.1). Catalysed by purine-nucleoside phosphorylase: punA (A3Q40_02085); purine-nucleoside/S-methyl-5'-thioadenosine phosphorylase / adenosine deaminase: A3Q40_01220.
6. Hypoxanthine <=> Xanthine. Reaction R01768 or R01769. No gene is listed for this step.
7. Xanthine <=> Urate. Reaction R02103 or R02107. No gene is listed for this step.

Reaction sequence 72 (genes listed for only part of it)
1. L-Glutamate + L-Cysteine <=> gamma-L-Glutamyl-L-cysteine. ATP + L-Glutamate + L-Cysteine <=> ADP + Orthophosphate + gamma-L-Glutamyl-L-cysteine (R00894, EC 6.3.2.2). Catalysed by glutamate---cysteine ligase: egtA (A3Q40_02534); glutamate---cysteine ligase / carboxylate-amine ligase: A3Q40_00118, ybdK (A3Q40_02988).
2. New starting compound: L-Histidine <=> Hercynine. L-Histidine + 3 S-Adenosyl-L-methionine + H+ <=> Hercynine + 3 S-Adenosyl-L-homocysteine (R01169, EC 2.1.1.44). Catalysed by L-histidine Nalpha-methyltransferase: egtD (A3Q40_02531).
3. gamma-L-Glutamyl-L-cysteine + Hercynine <=> gamma-L-Glutamyl-S-(hercyn-2-yl)-L-cysteine S-oxide. Hercynine + gamma-L-Glutamyl-L-cysteine + Oxygen <=> gamma-L-Glutamyl-S-(hercyn-2-yl)-L-cysteine S-oxide + H2O (R11013, EC 1.14.99.50). Catalysed by gamma-glutamyl hercynylcysteine S-oxide synthase: egtB (A3Q40_02533).
4. gamma-L-Glutamyl-S-(hercyn-2-yl)-L-cysteine S-oxide <=> S-(Hercyn-2-yl)-L-cysteine S-oxide. gamma-L-Glutamyl-S-(hercyn-2-yl)-L-cysteine S-oxide + H2O <=> S-(Hercyn-2-yl)-L-cysteine S-oxide + L-Glutamate (R11021, EC 3.5.1.118). Catalysed by gamma-glutamyl hercynylcysteine S-oxide hydrolase: egtC (A3Q40_02532).
5. S-(Hercyn-2-yl)-L-cysteine S-oxide <=> Ergothioneine. Reaction R11023. No gene is listed for this step.

Reaction sequence 73
1. Chorismate <=> Prephenate (R01715, EC 5.4.99.5). Catalysed by chorismate mutase: A3Q40_02637.
2. Prephenate <=> Phenylpyruvate. Prephenate <=> Phenylpyruvate + H2O + CO2 (R01373, EC 4.2.1.51). Catalysed by prephenate dehydratase: pheA (A3Q40_03673).
3. Phenylpyruvate <=> L-Phenylalanine. L-Phenylalanine + 2-Oxoglutarate <=> Phenylpyruvate + L-Glutamate (R00694, EC 2.6.1.9). Catalysed by histidinol-phosphate aminotransferase: A3Q40_01127, hisC, pat.

Reaction sequence 74
1. Chorismate <=> Prephenate. Reaction R01715 (A3Q40_02637), as in step 1 of reaction sequence 73.
2. Prephenate <=> 3-(4-Hydroxyphenyl)pyruvate. Prephenate + NAD+ <=> 3-(4-Hydroxyphenyl)pyruvate + CO2 + NADH + H+ (R01728, EC 1.3.1.12). Catalysed by prephenate dehydrogenase: tyrA_2 (A3Q40_03573).
3. 3-(4-Hydroxyphenyl)pyruvate <=> L-Tyrosine. L-Tyrosine + 2-Oxoglutarate <=> 3-(4-Hydroxyphenyl)pyruvate + L-Glutamate (R00734, EC 2.6.1.9). Catalysed by histidinol-phosphate aminotransferase: A3Q40_01127, hisC, pat.

Reaction sequence 75 (genes listed for only part of it)
1. L-Glutamate <=> 4-Aminobutanoate. L-Glutamate <=> 4-Aminobutanoate + CO2 (R00261, EC 4.1.1.15). Catalysed by glutamate decarboxylase: gadA.
2. 4-Aminobutanoate <=> Succinate semialdehyde. Reaction R01648 or R10178. No gene is listed for this step.
3. Succinate semialdehyde <=> Succinate. Succinate semialdehyde + NAD+ + H2O <=> Succinate + NADH + H+ (R00713, EC 1.2.1.16). Catalysed by succinate-semialdehyde dehydrogenase / glutarate-semialdehyde dehydrogenase: sad (A3Q40_02638), gabD1 (A3Q40_03310), gabD2_2 (A3Q40_03701). Alternatively: Succinate semialdehyde + NADP+ + H2O <=> Succinate + NADPH + H+ (R00714, EC 1.2.1.16, 1.2.1.79). Catalysed by succinate-semialdehyde dehydrogenase / glutarate-semialdehyde dehydrogenase: sad, gabD1, gabD2_2.

Reaction sequence 76 (genes listed for only part of it)
1. Tetrahydrofolate <=> 5,10-Methylenetetrahydrofolate. 5,10-Methylenetetrahydrofolate + Glycine + H2O <=> Tetrahydrofolate + L-Serine (R00945, EC 2.1.2.1). Catalysed by glycine hydroxymethyltransferase: glyA1 (A3Q40_02389).
2. 5,10-Methylenetetrahydrofolate <=> 5,10-Methenyltetrahydrofolate. 5,10-Methylenetetrahydrofolate + NADP+ <=> 5,10-Methenyltetrahydrofolate + NADPH (R01220, EC 1.5.1.5). Catalysed by methylenetetrahydrofolate dehydrogenase (NADP+) / methenyltetrahydrofolate cyclohydrolase: folD (A3Q40_02148).
3. 5,10-Methenyltetrahydrofolate <=> 10-Formyltetrahydrofolate. 5,10-Methenyltetrahydrofolate + H2O <=> 10-Formyltetrahydrofolate + H+ (R01655, EC 3.5.4.9). Catalysed by methylenetetrahydrofolate dehydrogenase (NADP+) / methenyltetrahydrofolate cyclohydrolase: folD.
4. 10-Formyltetrahydrofolate <=> Tetrahydrofolate. Reaction R00943. No gene is listed for this step.

Reaction sequence 77 (genes listed for only part of it)
1. Pyruvate <=> (R)-2-Methylmalate. Reaction R07399. No gene is listed for this step.
2. (R)-2-Methylmalate <=> 2-Methylmaleate. (R)-2-Methylmalate <=> 2-Methylmaleate + H2O (R03896, EC 4.2.1.35). Catalysed by 3-isopropylmalate/(R)-2-methylmalate dehydratase large subunit: leuC, hacA; 3-isopropylmalate/(R)-2-methylmalate dehydratase small subunit: leuD, dmdB.
3. 2-Methylmaleate <=> D-erythro-3-Methylmalate. 2-Methylmaleate + H2O <=> D-erythro-3-Methylmalate (R03898, EC 4.2.1.35). Catalysed by 3-isopropylmalate/(R)-2-methylmalate dehydratase large subunit: leuC, hacA; 3-isopropylmalate/(R)-2-methylmalate dehydratase small subunit: leuD, dmdB.
4. D-erythro-3-Methylmalate <=> 2-Oxobutanoate. 2-Oxobutanoate + CO2 + NADH + H+ <=> D-erythro-3-Methylmalate + NAD+ (R00994, EC 1.1.1.85). Catalysed by 3-isopropylmalate dehydrogenase: leuB, hicd.

Reaction sequence 78 (genes listed for only part of it)
1. Catechol <=> cis,cis-Muconate. Catechol + Oxygen <=> cis,cis-Muconate (R00817, EC 1.13.11.1). Catalysed by catechol 1,2-dioxygenase: clcA_1 (A3Q40_00989), clcA_2 (A3Q40_03005).
2. cis,cis-Muconate <=> (S)-5-Oxo-2,5-dihydrofuran-2-acetate. Reaction R06989. No gene is listed for this step.
3. (S)-5-Oxo-2,5-dihydrofuran-2-acetate <=> 2-Oxo-2,3-dihydrofuran-5-acetate (R06990, EC 5.3.3.4). Catalysed by muconolactone D-isomerase: catC (A3Q40_00988).
4. 2-Oxo-2,3-dihydrofuran-5-acetate <=> 3-Oxoadipate. 2-Oxo-2,3-dihydrofuran-5-acetate + H2O <=> 3-Oxoadipate (R02991, EC 3.1.1.24). Catalysed by 3-oxoadipate enol-lactonase: catD_1 (A3Q40_00999).

Reaction sequence 79 (genes listed for only part of it)
1. Putrescine <=> N-Acetylputrescine. Reaction R01156. No gene is listed for this step.
2. N-Acetylputrescine <=> N4-Acetylaminobutanal. N-Acetylputrescine + H2O + Oxygen <=> N4-Acetylaminobutanal + Ammonia + Hydrogen peroxide (R04025, EC 1.4.3.4). Catalysed by monoamine oxidase: puo (A3Q40_00164).
3. N4-Acetylaminobutanal <=> 4-Acetamidobutanoate. N4-Acetylaminobutanal + NAD+ + H2O <=> 4-Acetamidobutanoate + NADH + H+ (R05050, EC 1.2.1.3). Catalysed by aldehyde dehydrogenase (NAD+): aldY (A3Q40_02806).
4. 4-Acetamidobutanoate <=> 4-Aminobutanoate. Reaction R01987. No gene is listed for this step.

Reaction sequence 80
1. Nitrate <=> Nitrite. Nitrite + Acceptor + H2O <=> Nitrate + Reduced acceptor (R00798, EC 1.7.99.-). Catalysed by assimilatory nitrate reductase electron transfer subunit: nasB (A3Q40_01978); assimilatory nitrate reductase catalytic subunit: nasC (A3Q40_01979).
2. Nitrite <=> Ammonia. Ammonia + 3 NAD+ + 2 H2O <=> Nitrite + 3 NADH + 3 H+ (R00787, EC 1.7.1.15). Catalysed by nitrite reductase (NADH) large subunit: nasD (A3Q40_01977); nitrite reductase (NADH) small subunit: nirD (A3Q40_01976).

Reaction sequence 81
1. Starch <=> D-Glucose 1-phosphate. Starch + Orthophosphate <=> Amylose + D-Glucose 1-phosphate (R02111, EC 2.4.1.1). Catalysed by glycogen phosphorylase: glgP (A3Q40_00840); 4-alpha-glucanotransferase: malQ (A3Q40_00742).
2. D-Glucose 1-phosphate <=> D-Glucose 6-phosphate (R08639, EC 5.4.2.2). Catalysed by phosphoglucomutase: pgm.

Reaction sequence 82 (genes listed for only part of it)
1. GMP <=> Guanosine. GMP + H2O <=> Guanosine + Orthophosphate (R01227, EC 3.1.3.5). Catalysed by 5'-nucleotidase: nagD; 5'/3'-nucleotidase: surE.
2. Guanosine <=> Guanine. Guanosine + Orthophosphate <=> Guanine + alpha-D-Ribose 1-phosphate (R02147, EC 2.4.2.1). Catalysed by purine-nucleoside phosphorylase: punA; purine-nucleoside/S-methyl-5'-thioadenosine phosphorylase / adenosine deaminase: A3Q40_01220.
3. Guanine <=> Xanthine. Reaction R01676. No gene is listed for this step.
4. Xanthine <=> Urate. Reaction R02103 or R02107. No gene is listed for this step.

Reaction sequence 83 (genes listed for only part of it)
1. Lycopene <=> gamma-Carotene (R05341, EC 5.5.1.19). Catalysed by lycopene beta-cyclase: crtL (A3Q40_01667).
2. gamma-Carotene <=> beta-Carotene (R03824, EC 5.5.1.19). Catalysed by lycopene beta-cyclase: crtL.
3. beta-Carotene => beta-Cryptoxanthin. Reaction R07558. No gene is listed for this step.
4. beta-Cryptoxanthin => Zeaxanthin. Reaction R07559. No gene is listed for this step.

Further reactions
(25R)-3alpha,7alpha,12alpha-Trihydroxy-5beta-cholestan-26-oyl-CoA <=> (25S)-3alpha,7alpha,12alpha-Trihydroxy-5beta-cholestan-26-oyl-CoA (R08734, EC 5.1.99.4). Catalysed by alpha-methylacyl-CoA racemase: yfdE_1 (A3Q40_00072).
(25R)-3alpha,7alpha-Dihydroxy-5beta-cholestanoyl-CoA <=> (25S)-3alpha,7alpha-Dihydroxy-5beta-cholestanoyl-CoA (R08739, EC 5.1.99.4). Catalysed by alpha-methylacyl-CoA racemase: yfdE_1.
3-Hydroxypropionyl-CoA <=> Propenoyl-CoA. 3-Hydroxypropionyl-CoA <=> Propenoyl-CoA + H2O (R03045, EC 4.2.1.17). Catalysed by enoyl-CoA hydratase: A3Q40_01278; 3-hydroxyacyl-CoA dehydrogenase / enoyl-CoA hydratase / 3-hydroxybutyryl-CoA epimerase: fadJ_3.
Propenoyl-CoA <=> Propanoyl-CoA. Propanoyl-CoA + NADP+ <=> Propenoyl-CoA + NADPH + H+ (R00919, EC 1.3.1.-). Catalysed by acrylyl-CoA reductase (NADPH): acuI (A3Q40_03905).
2-Methylfumaryl-CoA <=> 3-Methylfumaryl-CoA (R09283, EC 5.4.1.3). Catalysed by 2-methylfumaryl-CoA isomerase: mct (A3Q40_03009).
7,9,12-Octaketide intermediate 3 <=> Octaketide bicyclic intermediate. 7,9,12-Octaketide intermediate 3 <=> Octaketide bicyclic intermediate + H2O (R09305, EC 4.-.-.-). Catalysed by cyclase: cphA (A3Q40_02982).
2-Hydroxymuconate <=> gamma-Oxalocrotonate (R03966, EC 5.3.2.6). Catalysed by 4-oxalocrotonate tautomerase: A3Q40_02975.
2-Hydroxy-5-methyl-cis,cis-muconate <=> 2-Oxo-5-methyl-cis-muconate (R05389, EC 5.3.2.6). Catalysed by 4-oxalocrotonate tautomerase: A3Q40_02975.
OPC8-CoA <=> trans-2-Enoyl-OPC8-CoA. OPC8-CoA + FAD <=> trans-2-Enoyl-OPC8-CoA + FADH2 (R07888, EC 1.3.3.6). Catalysed by acyl-CoA oxidase: acrC_1.
3-Oxo-OPC8-CoA <=> OPC6-CoA. OPC6-CoA + Acetyl-CoA <=> CoA + 3-Oxo-OPC8-CoA (R07891, EC 2.3.1.16). Catalysed by acetyl-CoA acyltransferase: paaJ.
OPC6-CoA <=> trans-2-Enoyl-OPC6-CoA. OPC6-CoA + FAD <=> trans-2-Enoyl-OPC6-CoA + FADH2 (R07892, EC 1.3.3.6). Catalysed by acyl-CoA oxidase: acrC_1.
3-Oxo-OPC6-CoA <=> OPC4-CoA. OPC4-CoA + Acetyl-CoA <=> CoA + 3-Oxo-OPC6-CoA (R07895, EC 2.3.1.16). Catalysed by acetyl-CoA acyltransferase: paaJ.
OPC4-CoA <=> trans-2-Enoyl-OPC4-CoA. OPC4-CoA + FAD <=> trans-2-Enoyl-OPC4-CoA + FADH2 (R07896, EC 1.3.3.6). Catalysed by acyl-CoA oxidase: acrC_1.
3-Oxo-OPC4-CoA <=> (+)-7-Isojasmonic acid CoA. (+)-7-Isojasmonic acid CoA + Acetyl-CoA <=> CoA + 3-Oxo-OPC4-CoA (R07899, EC 2.3.1.16). Catalysed by acetyl-CoA acyltransferase: paaJ.
(2S)-Ethylmalonyl-CoA <=> (2R)-Ethylmalonyl-CoA (R09979, EC 5.1.99.1). Catalysed by methylmalonyl-CoA/ethylmalonyl-CoA epimerase: A3Q40_00833.
2-Oxoglutarate <=> L-Glutamate. L-Glutamate + NADP+ + H2O <=> 2-Oxoglutarate + Ammonia + NADPH + H+ (R00248, EC 1.4.1.13). Catalysed by glutamate synthase (NADPH) large chain: gltB (A3Q40_03731); glutamate synthase (NADPH) small chain: gltD (A3Q40_03730).
D-Erythrose 4-phosphate + Glycerone phosphate <=> Sedoheptulose 1,7-bisphosphate. Sedoheptulose 1,7-bisphosphate <=> Glycerone phosphate + D-Erythrose 4-phosphate (R01829, EC 4.1.2.13). Catalysed by fructose-bisphosphate aldolase, class II: fba_1, fba_2.
5'-Methylthioadenosine <=> S-Methyl-5-thio-D-ribose 1-phosphate. 5'-Methylthioadenosine + Orthophosphate <=> Adenine + S-Methyl-5-thio-D-ribose 1-phosphate (R01402, EC 2.4.2.28). Catalysed by purine-nucleoside/S-methyl-5'-thioadenosine phosphorylase / adenosine deaminase: A3Q40_01220.
Cobalt-sirohydrochlorin <=> Cobalt-factor III. Cobalt-sirohydrochlorin + S-Adenosyl-L-methionine <=> Cobalt-factor III + S-Adenosyl-L-homocysteine (R05808, EC 2.1.1.151). Catalysed by precorrin-2 C20-methyltransferase / precorrin-3B C17-methyltransferase: cobIJ.
Cobalt-precorrin 4 <=> Cobalt-precorrin 5A. Cobalt-precorrin 4 + S-Adenosyl-L-methionine <=> Cobalt-precorrin 5A + S-Adenosyl-L-homocysteine (R05810, EC 2.1.1.271). Catalysed by precorrin-4/cobalt-precorrin-4 C11-methyltransferase: cobM.
Cobalt-precorrin 6 <=> Cobalt-dihydro-precorrin 6. Cobalt-precorrin 6 + NADH + H+ <=> Cobalt-dihydro-precorrin 6 + NAD+ (R05812, EC 1.3.1.106). Catalysed by precorrin-6A/cobalt-precorrin-6A reductase: cobK.
Cobalt-dihydro-precorrin 6 <=> Cobalt-precorrin 7. Cobalt-dihydro-precorrin 6 + S-Adenosyl-L-methionine <=> Cobalt-precorrin 7 + S-Adenosyl-L-homocysteine + CO2 (R07774, EC 2.1.1.196). Catalysed by precorrin-6B C5,15-methyltransferase / cobalt-precorrin-6B C5,C15-methyltransferase: cobL.
Cobalt-precorrin 7 <=> Cobalt-precorrin 8. Cobalt-precorrin 7 + S-Adenosyl-L-methionine <=> Cobalt-precorrin 8 + S-Adenosyl-L-homocysteine (R07775, EC 2.1.1.289). Catalysed by precorrin-6B C5,15-methyltransferase / cobalt-precorrin-6B C5,C15-methyltransferase: cobL.
Cobalt-precorrin 8 <=> Cobyrinate (R05814, EC 5.4.99.60). Catalysed by precorrin-8X/cobalt-precorrin-8 methylmutase: cobH.
Cobyrinate <=> Cob(II)yrinate a,c diamide. Cobyrinate + 2 L-Glutamine + 2 ATP + 2 H2O <=> Cob(II)yrinate a,c diamide + 2 L-Glutamate + 2 ADP + 2 Orthophosphate (R05815, EC 6.3.5.11). Catalysed by cobyrinic acid a,c-diamide synthase: cobB_3.
Dolichyl phosphate D-mannose + [Protein]-L-serine <=> (Man)1 (Ser/Thr)1. Dolichyl phosphate D-mannose + [Protein]-L-serine <=> Dolichyl phosphate + G13027 (R07620, EC 2.4.1.109). Catalysed by dolichyl-phosphate-mannose-protein mannosyltransferase: pmt (A3Q40_02559).
5-Oxopentanoate <=> Glutarate. 5-Oxopentanoate + NAD+ + H2O <=> Glutarate + NADH + H+ (R02401, EC 1.2.1.20). Catalysed by succinate-semialdehyde dehydrogenase / glutarate-semialdehyde dehydrogenase: sad, gabD1, gabD2_2.
Glutaryl-CoA <=> Crotonoyl-CoA. Glutaryl-CoA + Electron-transferring flavoprotein <=> Crotonoyl-CoA + Reduced electron-transferring flavoprotein + CO2 (R02488, EC 1.3.8.6). Catalysed by glutaryl-CoA dehydrogenase: acdA_3 (A3Q40_02114), bcd_2 (A3Q40_03689).
L-2-Aminoadipate 6-semialdehyde <=> L-2-Aminoadipate (R13037). Catalysed by L-aminoadipate-semialdehyde dehydrogenase: gabD (A3Q40_03706).
Hydroxypyruvate <=> D-Glycerate. D-Glycerate + NAD+ <=> Hydroxypyruvate + NADH + H+ (R01388, EC 1.1.1.26). Catalysed by glyoxylate reductase: A3Q40_01825.
D-Glycerate <=> 2-Phospho-D-glycerate. D-Glycerate + ATP <=> 2-Phospho-D-glycerate + ADP (R08572, EC 2.7.1.165). Catalysed by glycerate 2-kinase: garK (A3Q40_00654).
2-Phosphoglycolate <=> Glycolate. 2-Phosphoglycolate + H2O <=> Glycolate + Orthophosphate (R01334, EC 3.1.3.18). Catalysed by phosphoglycolate phosphatase: A3Q40_01126.
Glycolate + Oxygen <=> Glyoxylate + Hydrogen peroxide (R00475, EC 1.1.3.15). Catalysed by glycolate dehydrogenase FAD-linked subunit: A3Q40_00760.
3-Ketoglutaryl-[acp] methyl ester <=> 3-Hydroxyglutaryl-[acp] methyl ester. 3-Ketoglutaryl-[acp] methyl ester + NADPH + H+ <=> 3-Hydroxyglutaryl-[acp] methyl ester + NADP+ (R10116, EC 1.1.1.100). Catalysed by 3-oxoacyl-[acyl-carrier protein] reductase: fabG_1, fabG_2, fabG_3, ped, fabG_12, fabG_13.
3-Ketopimeloyl-[acp] methyl ester <=> 3-Hydroxypimeloyl-[acp] methyl ester. 3-Ketopimeloyl-[acp] methyl ester + NADPH + H+ <=> 3-Hydroxypimeloyl-[acp] methyl ester + NADP+ (R10120, EC 1.1.1.100). Catalysed by 3-oxoacyl-[acyl-carrier protein] reductase: fabG_1, fabG_2, fabG_3, ped, fabG_12, fabG_13.
2-Methoxy-6-all-trans-polyprenyl-1,4-benzoquinol <=> 5-Methoxy-2-methyl-3-(all-trans-polyprenyl)benzene-1,4-diol. S-Adenosyl-L-methionine + 2-Methoxy-6-all-trans-polyprenyl-1,4-benzoquinol <=> S-Adenosyl-L-homocysteine + 5-Methoxy-2-methyl-3-(all-trans-polyprenyl)benzene-1,4-diol (R09737, EC 2.1.1.201). Catalysed by demethylmenaquinone methyltransferase / 2-methoxy-6-polyprenyl-1,4-benzoquinol methylase: menG_2.
UDP-glucose <=> UDP-glucuronate. UDP-glucose + H2O + 2 NAD+ <=> UDP-glucuronate + 2 NADH + 2 H+ (R00286, EC 1.1.1.22). Catalysed by UDPglucose 6-dehydrogenase: tuaD (A3Q40_02844).
Xylitol <=> D-Xylulose. Xylitol + NAD+ <=> D-Xylulose + NADH + H+ (R01896, EC 1.1.1.14). Catalysed by L-iditol 2-dehydrogenase: gutB_2 (A3Q40_03970).
D-Xylulose <=> D-Xylulose 5-phosphate. ATP + D-Xylulose <=> ADP + D-Xylulose 5-phosphate (R01639, EC 2.7.1.17). Catalysed by xylulokinase: xylB (A3Q40_03964).
trans-Cinnamate <=> cis-3-(3-Carboxyethenyl)-3,5-cyclohexadiene-1,2-diol. trans-Cinnamate + Oxygen + NADH + H+ <=> cis-3-(3-Carboxyethenyl)-3,5-cyclohexadiene-1,2-diol + NAD+ (R06783, EC 1.14.12.19). Catalysed by 3-phenylpropionate/trans-cinnamate dioxygenase ferredoxin reductase component: andAa (A3Q40_00741), bedA (A3Q40_03722); 3-phenylpropionate/trans-cinnamate dioxygenase ferredoxin component: hcaC (A3Q40_00919).
trans-3-Hydroxycinnamate <=> trans-2,3-Dihydroxycinnamate. trans-3-Hydroxycinnamate + Oxygen + NADH + H+ <=> trans-2,3-Dihydroxycinnamate + H2O + NAD+ (R06787, EC 1.14.13.127). Catalysed by 3-(3-hydroxy-phenyl)propionate hydroxylase: mhpA_2 (A3Q40_02905), mhpA_3 (A3Q40_03719).
2-(1,2-Epoxy-1,2-dihydrophenyl)acetyl-CoA <=> 2-Oxepin-2(3H)-ylideneacetyl-CoA (R09837, EC 5.3.3.18). Catalysed by 2-(1,2-epoxy-1,2-dihydrophenyl)acetyl-CoA isomerase: paaG_2 (A3Q40_01326).
3-Oxo-5,6-dehydrosuberyl-CoA <=> 5-Carboxy-2-pentenoyl-CoA. 3-Oxo-5,6-dehydrosuberyl-CoA + CoA <=> 5-Carboxy-2-pentenoyl-CoA + Acetyl-CoA (R09839, EC 2.3.1.223). Catalysed by 2-(1,2-epoxy-1,2-dihydrophenyl)acetyl-CoA isomerase: paaG_2.
5-Carboxy-2-pentenoyl-CoA <=> (3S)-3-Hydroxyadipyl-CoA. 5-Carboxy-2-pentenoyl-CoA + H2O <=> (3S)-3-Hydroxyadipyl-CoA (R06942, EC 4.2.1.17). Catalysed by enoyl-CoA hydratase: A3Q40_01278; 3-hydroxyacyl-CoA dehydrogenase / enoyl-CoA hydratase / 3-hydroxybutyryl-CoA epimerase: fadJ_3.
(3S)-3-Hydroxyadipyl-CoA <=> 3-Oxoadipyl-CoA. (3S)-3-Hydroxyadipyl-CoA + NAD+ <=> 3-Oxoadipyl-CoA + NADH + H+ (R06941, EC 1.1.1.157, 1.1.1.35). Catalysed by 3-hydroxybutyryl-CoA dehydrogenase: fadB2 (A3Q40_00193); 3-hydroxyacyl-CoA dehydrogenase / enoyl-CoA hydratase / 3-hydroxybutyryl-CoA epimerase: fadJ_3.
3-Oxoadipyl-CoA <=> Succinyl-CoA. Succinyl-CoA + Acetyl-CoA <=> CoA + 3-Oxoadipyl-CoA (R00829, EC 2.3.1.16). Catalysed by acetyl-CoA acyltransferase: paaJ.
3-Hydroxy-L-kynurenine <=> 3-Hydroxyanthranilate. 3-Hydroxy-L-kynurenine + H2O <=> 3-Hydroxyanthranilate + L-Alanine (R02668, EC 3.7.1.3). Catalysed by kynureninase: kynU (A3Q40_00582).
Pyruvate <=> L-Alanine. L-Alanine + 2-Oxoglutarate <=> Pyruvate + L-Glutamate (R00258, EC 2.6.1.2). Catalysed by alanine-synthesizing transaminase: aspC_2 (A3Q40_03061).
(6Z,9Z,12Z,15Z,18Z,21Z)-Tetracosahexaenoyl-CoA => (2E,6Z,9Z,12Z,15Z,18Z,21Z)-Tetracosaheptaenoyl-CoA. (6Z,9Z,12Z,15Z,18Z,21Z)-Tetracosahexaenoyl-CoA + Oxygen <=> (2E,6Z,9Z,12Z,15Z,18Z,21Z)-Tetracosaheptaenoyl-CoA + Hydrogen peroxide (R07934, EC 1.3.3.6). Catalysed by acyl-CoA oxidase: acrC_1.
(6Z,9Z,12Z,15Z,18Z)-Tetracosapentaenoyl-CoA => (2E,6Z,9Z,12Z,15Z,18Z)-Tetracosahexaenoyl-CoA. (6Z,9Z,12Z,15Z,18Z)-Tetracosapentaenoyl-CoA + Oxygen <=> (2E,6Z,9Z,12Z,15Z,18Z)-Tetracosahexaenoyl-CoA + Hydrogen peroxide (R07950, EC 1.3.3.6). Catalysed by acyl-CoA oxidase: acrC_1.
Anthraniloyl-CoA <=> 2-Methylquinolin-4-ol. Anthraniloyl-CoA + 2 Malonyl-CoA <=> 2-Methylquinolin-4-ol + 3 CO2 + 3 CoA (R12049, EC 2.3.1.-). Catalysed by acyl carrier protein: acpM (A3Q40_01111).
Indoleglycerol phosphate <=> Indole. Indoleglycerol phosphate <=> Indole + D-Glyceraldehyde 3-phosphate (R02340, EC 4.2.1.20). Catalysed by tryptophan synthase alpha chain: trpA; tryptophan synthase beta chain: trpB.
Acetate <=> Acetyl-CoA. ATP + Acetate + CoA <=> AMP + Diphosphate + Acetyl-CoA (R00235, EC 6.2.1.1). Catalysed by acetyl-CoA synthetase: acsA_1 (A3Q40_00952), acsA_4 (A3Q40_03463).
5,10-Methylenetetrahydrofolate <=> 5-Methyltetrahydrofolate. 5-Methyltetrahydrofolate + NAD+ <=> 5,10-Methylenetetrahydrofolate + NADH + H+ (R07168, EC 1.5.1.54). Catalysed by methylenetetrahydrofolate reductase (NADH): metF (A3Q40_01199).
2-Oxo-3-hydroxy-4-phosphobutanoate <=> O-Phospho-4-hydroxy-L-threonine. O-Phospho-4-hydroxy-L-threonine + 2-Oxoglutarate <=> 2-Oxo-3-hydroxy-4-phosphobutanoate + L-Glutamate (R05085, EC 2.6.1.52). Catalysed by phosphoserine aminotransferase: serC.
Pyridoxine phosphate <=> Pyridoxal phosphate. Pyridoxine phosphate + Oxygen <=> Hydrogen peroxide + Pyridoxal phosphate (R00278, EC 1.4.3.5). Catalysed by pyridoxamine 5'-phosphate oxidase: pdxH (A3Q40_02731).
L-4-Hydroxyphenylglycine + L-Arginine + L-Serine <=> Nocardicin G. 5 ATP + 3 L-4-Hydroxyphenylglycine + L-Arginine + L-Serine + H2O <=> 5 AMP + 5 Diphosphate + Nocardicin G + L-4-Hydroxyphenylglycyl-L-arginine (R10880). Catalysed by MbtH protein: A3Q40_03024.
Thiamin monophosphate <=> Thiamine. Thiamin monophosphate + H2O <=> Thiamine + Orthophosphate (R02135, EC 3.1.3.100). Catalysed by ribosome biogenesis GTPase / thiamine phosphate phosphatase: rsgA (A3Q40_02011).
2-trans,6-trans-Farnesal <=> Farnesoic acid. 2-trans,6-trans-Farnesal + NAD+ + H2O <=> Farnesoic acid + NADH + H+ (R08146, EC 1.2.1.3). Catalysed by aldehyde dehydrogenase (NAD+): aldY.
(S)-Allantoin <=> Allantoate. (S)-Allantoin + H2O <=> Allantoate (R02425, EC 3.5.2.5). Catalysed by allantoinase: A3Q40_00574.
Maleamate <=> Maleic acid. Maleic acid + Ammonia <=> Maleamate + H2O (R03540, EC 3.5.1.107). Catalysed by maleamate amidohydrolase: nicF_2 (A3Q40_03847).
L-Threonine <=> 2-Oxobutanoate. L-Threonine <=> 2-Oxobutanoate + Ammonia (R00996, EC 4.3.1.19). Catalysed by threonine dehydratase: ilvA (A3Q40_01244), tdcB (A3Q40_02402).
6-Amino-6-deoxyfutalosine <=> Futalosine. 6-Amino-6-deoxyfutalosine + H2O <=> Futalosine + Ammonia (R10695, EC 3.5.4.40). Catalysed by aminodeoxyfutalosine deaminase: A3Q40_03062.
Ammonia <=> L-Glutamine. ATP + L-Glutamate + Ammonia <=> ADP + Orthophosphate + L-Glutamine (R00253, EC 6.3.1.2). Catalysed by glutamine synthetase: glnA_1 (A3Q40_01140), glnA_2 (A3Q40_01150).
Propanoyl-CoA <=> Propenoyl-CoA. Propanoyl-CoA + Oxygen <=> Propenoyl-CoA + Hydrogen peroxide (R12356, EC 1.3.3.6). Catalysed by acyl-CoA oxidase: acrC_1.
3-Oxopropanoate <=> Acetyl-CoA. 3-Oxopropanoate + CoA + NAD+ <=> Acetyl-CoA + CO2 + NADH + H+ (R00705, EC 1.2.1.18, 1.2.1.27). Catalysed by malonate-semialdehyde dehydrogenase (acetylating) / methylmalonate-semialdehyde dehydrogenase: bauC_1 (A3Q40_00789), bauC_2 (A3Q40_02135).
3-Oxopropanoate <=> Acetyl-CoA. 3-Oxopropanoate + CoA + NADP+ <=> Acetyl-CoA + CO2 + NADPH + H+ (R00706, EC 1.2.1.18). Catalysed by malonate-semialdehyde dehydrogenase (acetylating) / methylmalonate-semialdehyde dehydrogenase: bauC_1, bauC_2.
Palmitoyl-CoA <=> 3-Dehydrosphinganine. Palmitoyl-CoA + L-Serine <=> 3-Dehydrosphinganine + CoA + CO2 (R01281, EC 2.3.1.50). Catalysed by serine palmitoyltransferase: bioF_1.
Acetyl-CoA <=> Acetyl-[acyl-carrier protein]. Acetyl-CoA + Acyl-carrier protein <=> CoA + Acetyl-[acyl-carrier protein] (R01624, EC 2.3.1.-). Catalysed by fatty acid synthase, bacteria type: fabF.
Acetoacetate <=> (R)-3-Hydroxybutanoate. (R)-3-Hydroxybutanoate + NAD+ <=> Acetoacetate + NADH + H+ (R01361, EC 1.1.1.30). Catalysed by 3-hydroxybutyrate dehydrogenase: bdhA_2 (A3Q40_03291).
L-Serine <=> Pyruvate. L-Serine <=> Pyruvate + Ammonia (R00220, EC 4.3.1.19). Catalysed by threonine dehydratase: ilvA, tdcB.
3-Aminopropanal <=> beta-Alanine. 3-Aminopropanal + NAD+ + H2O <=> beta-Alanine + NADH + H+ (R00904, EC 1.2.1.3). Catalysed by aldehyde dehydrogenase (NAD+): aldY.
8-Amino-7-(carboxyamino)nonanoate <=> Dethiobiotin. 8-Amino-7-(carboxyamino)nonanoate + ATP <=> Dethiobiotin + ADP + Orthophosphate (R12934, EC 6.3.3.3). Catalysed by dethiobiotin synthetase: bioD.
D-Glucose 1-phosphate <=> CDP-glucose. CTP + D-Glucose 1-phosphate <=> Diphosphate + CDP-glucose (R00956, EC 2.7.7.33). Catalysed by glucose-1-phosphate cytidylyltransferase: rfbF (A3Q40_00156).
GDP-mannose <=> GDP-4-dehydro-6-deoxy-D-mannose. GDP-mannose <=> GDP-4-dehydro-6-deoxy-D-mannose + H2O (R00888, EC 4.2.1.47). Catalysed by GDPmannose 4,6-dehydratase: gmd_1 (A3Q40_03123), gmd_2 (A3Q40_03126).
1D-myo-Inositol 3-phosphate <=> myo-Inositol. 1D-myo-Inositol 3-phosphate + H2O <=> myo-Inositol + Orthophosphate (R01187, EC 3.1.3.25). Catalysed by myo-inositol-1(or 4)-monophosphatase: suhB (A3Q40_01514), impA (A3Q40_01918).
L-Arginine <=> Agmatine. L-Arginine <=> Agmatine + CO2 (R00566, EC 4.1.1.19). Catalysed by arginine decarboxylase: speA (A3Q40_03598).
D-Galactose <=> alpha-D-Galactose (R10619, EC 5.1.3.3). Catalysed by aldose 1-epimerase: galM (A3Q40_02726).
sn-Glycerol 3-phosphate <=> 1-Acyl-sn-glycerol 3-phosphate. sn-Glycerol 3-phosphate + Acyl-CoA <=> 1-Acyl-sn-glycerol 3-phosphate + CoA (R00851, EC 2.3.1.15). Catalysed by glycerol-3-phosphate O-acyltransferase: plsB1 (A3Q40_03926).
1-Acyl-sn-glycerol 3-phosphate <=> Phosphatidate. Phosphatidate + CoA <=> 1-Acyl-sn-glycerol 3-phosphate + Acyl-CoA (R02241, EC 2.3.1.51). Catalysed by 1-acyl-sn-glycerol-3-phosphate acyltransferase: plsC_1 (A3Q40_01189).
1,2-Diacyl-sn-glycerol <=> Triacylglycerol. Triacylglycerol + CoA <=> 1,2-Diacyl-sn-glycerol + Acyl-CoA (R02251, EC 2.3.1.20). Catalysed by wax synthase / diacylglycerol O-acyltransferase: tgs3 (A3Q40_02016), tgs2 (A3Q40_02555); diacylglycerol O-acyltransferase / trehalose O-mycolyltransferase / mycolyltransferase Ag85: fbpC, fbpA_1, fbpB.
2,7-Dihydroxy-5-methyl-1-naphthoate <=> 2-Hydroxy-7-methoxy-5-methyl-1-naphthoate. S-Adenosyl-L-methionine + 2,7-Dihydroxy-5-methyl-1-naphthoate <=> S-Adenosyl-L-homocysteine + 2-Hydroxy-7-methoxy-5-methyl-1-naphthoate (R10963, EC 2.1.1.303). Catalysed by 2,7-dihydroxy-5-methyl-1-naphthoate 7-O-methyltransferase: rdmB (A3Q40_00430).
2,5-Dioxopentanoate <=> 2-Oxoglutarate. 2,5-Dioxopentanoate + NADP+ + H2O <=> 2-Oxoglutarate + NADPH + H+ (R00264, EC 1.2.1.3). Catalysed by aldehyde dehydrogenase (NAD+): aldY.
(S)-1-Pyrroline-5-carboxylate <=> L-Proline. L-Proline + NAD+ <=> (S)-1-Pyrroline-5-carboxylate + NADH + H+ (R01248, EC 1.5.1.2). Catalysed by pyrroline-5-carboxylate reductase: proC.
delta-Carotene <=> alpha-Carotene (R06962, EC 5.5.1.19). Catalysed by lycopene beta-cyclase: crtL.
L-Arogenate <=> L-Phenylalanine. L-Arogenate <=> L-Phenylalanine + H2O + CO2 (R00691, EC 4.2.1.51). Catalysed by prephenate dehydratase: pheA.

The pathway described above: Metabolic pathways - Rhodococcus sp. PBTS 1
KEGG pathway rhu01100
